CP038001 (sDiegoMart/coralme): Reactions with no subsystem
Organism: an organism or community that the file does not name
107 reactions and 95 genes.

1. ADK1irr, EC 2.7.4.3
   ATP + AMP => 2 ADP  (cytosol)
   Genes: G_PA14_16700 [DCC84_06090]

2. G6PDH2rirr, EC 1.1.1.49, 1.1.1.363
   Nicotinamide adenine dinucleotide phosphate + D-Glucose 6-phosphate => H+ + Nicotinamide adenine dinucleotide phosphate - reduced + 6-phospho-D-glucono-1,5-lactone  (cytosol)
   Genes: G_PA14_23070 [DCC84_26545]

3. GLUDyirr, EC 1.4.1.4
   L-Glutamate + H2O + Nicotinamide adenine dinucleotide phosphate => Ammonium + H+ + Nicotinamide adenine dinucleotide phosphate - reduced + 2-Oxoglutarate  (cytosol)
   Genes: G_PA14_60710 [DCC84_29515]

4. PSERTr, EC 2.6.1.52
   L-Glutamate + 3-Phosphohydroxypyruvate <=> 2-Oxoglutarate + O-Phospho-L-serine  (cytosol)
   Genes: G_PA14_23270 [DCC84_09145]

5. Glutaredoxin reductase (GRXR), EC 1.8.4.2
   2 Reduced glutathione + Glutaredoxin (oxidized) => Oxidized glutathione + Glutaredoxin (reduced)  (cytosol)
   Genes: G_PA14_67740 [DCC84_01810]

6. LLEUDrirr, EC 1.4.1.9
   H2O + Nicotinamide adenine dinucleotide + L-Leucine => Ammonium + H+ + Nicotinamide adenine dinucleotide - reduced + 4-Methyl-2-oxopentanoate  (cytosol)
   Genes: G_PA14_19870 [DCC84_04985]

7. PRPPSirr, EC 2.7.6.1
   ATP + Alpha-D-Ribose 5-phosphate => H+ + AMP + 5-Phospho-alpha-D-ribose 1-diphosphate  (cytosol)
   Genes: G_PA14_61770 [DCC84_04615]

8. TDSK_PA, EC 2.7.1.130
   ATP + Lipid A Disaccharide <=> ADP + H+ + Pseudomonas aeruginosa Lipid A precursor  (cytosol)
   Genes: G_PA14_25510 [DCC84_25670]

9. Pseudomonas lipid A reaction 2 (rxn13873), EC 2.3.1.241
   2 Dodecanoyl-ACP (n-C12:0ACP) + Pseudomonas aeruginosa Lipid A precursor <=> 2 Acyl carrier protein + 2,3,2'3'-Tetrakis(beta-hydroxymyristoyl)-D-glucosaminyl-1,6-beta-D-glucosamine 1,4'-bisphosphate  (cytosol)
   Genes: G_PA14_00120 [DCC84_00075] or G_PA14_22050 [DCC84_09745]

10. 3-deoxy-D-manno-octulosonic acid transferase (rxn13878), EC 2.4.99.13, 2.4.99.14, 2.4.99.15, 2.4.99.12
   2,3,2'3'-Tetrakis(beta-hydroxymyristoyl)-D-glucosaminyl-1,6-beta-D-glucosamine 1,4'-bisphosphate + CMP-3-deoxy-D-manno-octulosonate <=> H+ + CMP + Pseudomonas aeruginosa KDO-lipidA  (cytosol)
   Genes: G_PA14_65960 [DCC84_02575]

11. 3-deoxy-D-manno-octulosonic acid transferase (rxn13879), EC 2.4.99.13, 2.4.99.14, 2.4.99.15, 2.4.99.12
   CMP-3-deoxy-D-manno-octulosonate + Pseudomonas aeruginosa KDO-lipidA <=> H+ + CMP + Pseudomonas aeruginosa KDO2-lipidA  (cytosol)
   Genes: G_PA14_65960 [DCC84_02575]

12. rPY00222
   2 H+ + ADP-L-glycero-D-manno-heptose + Pseudomonas aeruginosa KDO2-lipidA => ADP + PA core1 - lipidA  (cytosol)
   Genes: G_PA14_66240 [DCC84_02465]

13. rPY00221
   2 H+ + ADP-L-glycero-D-manno-heptose + PA core1 - lipidA => ADP + PA core2 - lipidA  (cytosol)
   Genes: G_PA14_66250 [DCC84_02460]

14. alpha 1,3-glucosyltransferase (rxn13866), EC 2.4.1.-
   UDPgalactose + PA core2 - lipidA => UDP + PA core3 - lipidA  (cytosol)
   Genes: G_PA14_66230 [DCC84_02470]

15. alpha 1,3-glucosyltransferase (rxn13867), EC 2.4.1.-
   3 UDPglucose + PA core3 - lipidA => 3 UDP + PA core4 - lipidA  (cytosol)
   Genes: G_PA14_66230 [DCC84_02470]

16. L-rhamnotransferase (rxn13868)
   2 DTDP-L-rhamnose + PA core4 - lipidA => 2 DTDP + PA core5 - lipidA  (cytosol)

17. b-D-glucosyltransferase (rxn13869), EC 2.4.1.-
   UDPglucose + PA core5 - lipidA => UDP + PA core6 - lipidA  (cytosol)
   Genes: G_PA14_66230 [DCC84_02470]

18. Pseudomonas aeruginosa LPS lumped 2,4,and 6 heptokinases (rxn13870), EC 2.7.1.-
   3 ATP + PA core6 - lipidA => 3 ADP + 3 H+ + PA core7 - lipidA  (cytosol)
   Genes: G_PA14_66220 [DCC84_02475] and G_PA14_66210 [DCC84_02480]

19. Pseudomonas aeruginosa LPS lumped L-ala and CONH2 addition reaction (rxn13871)
   L-Alanine + Carbamoyl phosphate + PA core7 - lipidA => Phosphate + H2O + Pseudomonas aeruginosa LPS core + KDO2-lipidA  (cytosol)

20. Pseudomonas aeruginosa LPS A-band synthesis (rxn13876)
   rha4glcnacppund + Pseudomonas aeruginosa LPS core + KDO2-lipidA => Undecaprenyl diphosphate + Pseudomonas aeruginosa A-band lipopolysaccharide  (cytosol)

21. Peptidoglycan subunit synthesis (rxn10199), EC 2.4.1.129
   Undecaprenyl-diphospho-N-acetylmuramoyl-(N-acetylglucosamine)-L-ala-D-glu-meso-2,6-diaminopimeloyl-D-ala-D-ala <=> Undecaprenyl diphosphate + peptido_pa  (cytosol)
   Genes: G_PA14_12060 [DCC84_29985] or G_PA14_57425 [DCC84_28510] or G_PA14_62200 [DCC84_04260]

22. Changed stoichiometry from original (RNA, Glycogen, Formula Wts), scaled (BIOMASS_PA14_v27M)
   70.4959 ATP + 0.188682 L-Glutamate + 66.0235 H2O + 0.000197197 Coenzyme A + 0.0440332 Phosphatidylethanolamine (dihexadecanoyl, n-C16:0) + 0.0186792 Phosphatidylethanolamine (dihexadec-9enoyl, n-C16:1) + 0.00190522 Phosphatidylethanolamine (dioctadecanoyl, n-C18:0) + 0.0627923 Phosphatidylethanolamine (dioctadec-11-enoyl, n-C18:1) + 0.011562 Phosphatidylglycerol (dihexadecanoyl, n-C16:0) + 0.00349713 Phosphatidylglycerol (dihexadec-9-enoyl, n-C16:1) + 0.000388243 Phosphatidylglycerol (dioctadecanoyl, n-C18:0) + 0.0106414 Phosphatidylglycerol (dioctadec-11-enoyl, n-C18:1) + 0.161058 GTP + 0.54511 L-Leucine + 0.23376 L-Aspartate + 0.511459 L-Alanine + 0.266984 L-Glutamine + 0.0442179 L-Cysteine + 0.243866 L-Serine + 0.185158 L-Threonine + 0.095543 L-Histidine + 0.000262925 Thiamine diphosphate + 0.161116 CTP + 0.0127329 DATP + 0.0250501 DGTP + 0.0760532 Putrescine + 0.367824 Glycine + 0.0904991 L-Methionine + 0.116304 L-Asparagine + 0.334718 L-Arginine + 0.22318 L-Proline + 0.12681 L-Lysine + 0.155476 L-Phenylalanine + 0.183382 L-Isoleucine + 0.0818728 UTP + 0.0250501 DCTP + 0.000262925 5,10-Methylenetetrahydrofolate + 0.0127329 DTTP + 0.0656049 L-Tryptophan + 0.300757 L-Valine + 0.111113 L-Tyrosine + 0.181524 Glycogen + 0.000262925 Ubiquinol-9 + 0.0629017 peptido_pa + 0.00125238 pe170cyc + 0.00278455 pe190cyc + 0.000729427 pg170cyc + 0.00145885 pg190cyc + 0.000494264 clpn170cyc + 0.000900876 clpn190cyc + 0.000262925 [2Fe-2S] iron-sulfur cluster + 0.0218083 Pseudomonas aeruginosa LPS core + KDO2-lipidA + 0.00723622 Cardiolipin (tetrahexadecanoyl, n-C16:0) + 0.00383481 Cardiolipin (tetrahexadec-9-enoyl, n-C16:1) + 0.000348176 Cardiolipin (tetraoctadecanoyl, n-C18:0) + 0.0109469 Cardiolipin (tetraoctadec-11-enoyl, n-C18:1) => 70.4139 ADP + 70.4139 Phosphate + 70.4139 H+ + 0.561556 Diphosphate  (cytosol)

23. Changed stoichiometry from original (RNA, Glycogen, Formula Wts), scaled (BIOMASS_PA14_v27M_ANA)
   70.4959 ATP + 0.188682 L-Glutamate + 66.0235 H2O + 0.000197197 Coenzyme A + 0.044065 Phosphatidylethanolamine (dihexadecanoyl, n-C16:0) + 0.0186926 Phosphatidylethanolamine (dihexadec-9enoyl, n-C16:1) + 0.0019066 Phosphatidylethanolamine (dioctadecanoyl, n-C18:0) + 0.0628377 Phosphatidylethanolamine (dioctadec-11-enoyl, n-C18:1) + 0.0115703 Phosphatidylglycerol (dihexadecanoyl, n-C16:0) + 0.00349966 Phosphatidylglycerol (dihexadec-9-enoyl, n-C16:1) + 0.000388524 Phosphatidylglycerol (dioctadecanoyl, n-C18:0) + 0.0106491 Phosphatidylglycerol (dioctadec-11-enoyl, n-C18:1) + 0.161058 GTP + 0.54511 L-Leucine + 0.23376 L-Aspartate + 0.511459 L-Alanine + 0.266984 L-Glutamine + 0.0442179 L-Cysteine + 0.243866 L-Serine + 0.185158 L-Threonine + 0.095543 L-Histidine + 0.161116 CTP + 0.0127329 DATP + 0.0250501 DGTP + 0.0760532 Putrescine + 0.367824 Glycine + 0.0904991 L-Methionine + 0.116304 L-Asparagine + 0.334718 L-Arginine + 0.22318 L-Proline + 0.12681 L-Lysine + 0.155476 L-Phenylalanine + 0.183382 L-Isoleucine + 0.0818728 UTP + 0.0250501 DCTP + 0.000262925 5,10-Methylenetetrahydrofolate + 0.0127329 DTTP + 0.0656049 L-Tryptophan + 0.300757 L-Valine + 0.111113 L-Tyrosine + 0.181524 Glycogen + 0.000262925 Ubiquinol-9 + 0.0629017 peptido_pa + 0.00125329 pe170cyc + 0.00278656 pe190cyc + 0.000729953 pg170cyc + 0.00145991 pg190cyc + 0.000494621 clpn170cyc + 0.000901526 clpn190cyc + 0.000262925 [2Fe-2S] iron-sulfur cluster + 0.0218083 Pseudomonas aeruginosa LPS core + KDO2-lipidA + 0.00724145 Cardiolipin (tetrahexadecanoyl, n-C16:0) + 0.00383758 Cardiolipin (tetrahexadec-9-enoyl, n-C16:1) + 0.000348428 Cardiolipin (tetraoctadecanoyl, n-C18:0) + 0.0109548 Cardiolipin (tetraoctadec-11-enoyl, n-C18:1) => 70.4139 ADP + 70.4139 Phosphate + 70.4139 H+ + 0.561556 Diphosphate  (cytosol)

24. COBK1, EC 2.7.7.62, 2.7.1.156
   ATP + H+ + Adenosyl cobinamide => ADP + Adenosyl-cobinamide phosphate  (cytosol)
   Genes: G_PA14_47680 [DCC84_08095]

25. COBK2, EC 2.7.7.62, 2.7.1.156
   H+ + GTP + Adenosyl cobinamide => GDP + Adenosyl-cobinamide phosphate  (cytosol)
   Genes: G_PA14_47680 [DCC84_08095]

26. 2-octaprenylphenol hydroxylase (rxn13107)
   0.5 O2 + 2-nonaprenylphenol => 2-nonaprenyl-6-hydroxyphenol  (cytosol)
   Genes: G_PA14_66920 [DCC84_02070]

27. Dimethyladenosine transferase (rxn12892), EC 2.1.1.222, 2.1.1.64
   S-Adenosyl-L-methionine + 2-nonaprenyl-6-hydroxyphenol <=> H+ + S-Adenosyl-L-homocysteine + 2-nonaprenyl-6-methoxyphenol  (cytosol)
   Genes: G_PA14_23220 [DCC84_09125]

28. 2-octaprenyl-6-methoxyphenol hydroxylase (rxn13108), EC 1.14.13.-
   0.5 O2 + 2-nonaprenyl-6-methoxyphenol => 2-nonaprenyl-6-methoxy-1,4-benzoquinol  (cytosol)
   Genes: G_PA14_68980 [DCC84_32490]

29. Ubiquinone biosynthesis methyltransferase COQ5, mitochondrial (rxn12879), EC 2.1.1.201, 2.1.1.163
   S-Adenosyl-L-methionine + 2-nonaprenyl-6-methoxy-1,4-benzoquinol <=> H+ + S-Adenosyl-L-homocysteine + 2-nonaprenyl-3-methyl-6-methoxy-1,4-benzoquinol  (cytosol)
   Genes: G_PA14_66900 [DCC84_02080]

30. rxn12880, EC 1.14.13.-
   0.5 O2 + 2-nonaprenyl-3-methyl-6-methoxy-1,4-benzoquinol => 3-Demethylubiquinol-9  (cytosol)
   Genes: G_PA14_08400 [DCC84_30780] or G_PA14_68955 [DCC84_32480]

31. rxn12880_pphn
   Nicotinamide adenine dinucleotide + Prephenate + 2-nonaprenyl-3-methyl-6-methoxy-1,4-benzoquinol => Nicotinamide adenine dinucleotide - reduced + CO2 + Phenylpyruvate + 3-Demethylubiquinol-9  (cytosol)
   Genes: G_PA14_13290 [PA14_13290] and G_PA14_13300 [PA14_13300]

32. 2-octaprenyl-6-methoxyphenol hydroxylase (rxn13108_pphn)
   Nicotinamide adenine dinucleotide + Prephenate + 2-nonaprenyl-6-methoxyphenol => Nicotinamide adenine dinucleotide - reduced + CO2 + Phenylpyruvate + 2-nonaprenyl-6-methoxy-1,4-benzoquinol  (cytosol)
   Genes: G_PA14_13290 [PA14_13290] and G_PA14_13300 [PA14_13300]

33. (E)-octaprenyl-diphosphate:isopentenyl-diphosphate (rxn05028), EC 2.5.1.90
   Isopentenyl diphosphate + All-trans-Octaprenyl diphosphate => Diphosphate + Solanesyl diphosphate  (cytosol)
   Genes: G_PA14_60470 [DCC84_29450]

34. rPY00162, EC 2.3.1.51
   Cis-hexadec-9-enoyl-[acyl-carrier protein] (n-C16:1) + 1-hexadecanoyl-sn-glycerol 3-phosphate => Acyl carrier protein + pa160161  (cytosol)
   Genes: G_PA14_00060 [DCC84_00050] or G_PA14_31750 [DCC84_33705]

35. rPY00163, EC 2.7.7.41
   H+ + CTP + pa160161 => Diphosphate + CDP-pa160161  (cytosol)
   Genes: G_PA14_17120 [DCC84_06265] or G_PA14_31760 [DCC84_33710]

36. rPY00164, EC 2.7.8.8
   L-Serine + CDP-pa160161 => H+ + CMP + ps160161  (cytosol)
   Genes: G_PA14_62120 [DCC84_04290]

37. rPY00165, EC 4.1.1.65
   H+ + ps160161 => CO2 + pe160161  (cytosol)
   Genes: G_PA14_65500 [DCC84_02670]

38. rPY00166
   S-Adenosyl-L-methionine + pe160161 => H+ + pe170cyc  (cytosol)

39. rPY00172, EC 2.7.8.5
   Glycerol 3-phosphate + CDP-pa160161 => H+ + CMP + pgp160161  (cytosol)
   Genes: G_PA14_31700 [DCC84_33685] or G_PA14_30670 [DCC84_13330]

40. rPY00173, EC 3.1.3.27
   H2O + pgp160161 => Phosphate + pg160161  (cytosol)
   Genes: G_PA14_11470 [PA14_11470]

41. rPY00174
   S-Adenosyl-L-methionine + pg160161 => H+ + pg170cyc  (cytosol)

42. rPY00184, EC 2.7.8.-
   2 pg160161 => Glycerol + clpn160161  (cytosol)
   Genes: G_PA14_71220 [DCC84_33640]

43. rPY00180
   S-Adenosyl-L-methionine + 2 clpn160161 => 2 H+ + clpn170cyc  (cytosol)

44. cardiolipin synthase (periplasmic, n-C16:0) (rxn08229), EC 2.7.8.-
   2 Phosphatidylglycerol (dihexadecanoyl, n-C16:0) <=> Glycerol + Cardiolipin (tetrahexadecanoyl, n-C16:0)  (cytosol)
   Genes: G_PA14_71220 [DCC84_33640]

45. cardiolipin synthase (periplasmic, n-C16:1) (rxn08230), EC 2.7.8.-
   2 Phosphatidylglycerol (dihexadec-9-enoyl, n-C16:1) <=> Glycerol + Cardiolipin (tetrahexadec-9-enoyl, n-C16:1)  (cytosol)
   Genes: G_PA14_71220 [DCC84_33640]

46. cardiolipin synthase (periplasmic, n-C18:0) (rxn08231), EC 2.7.8.-
   2 Phosphatidylglycerol (dioctadecanoyl, n-C18:0) <=> Glycerol + Cardiolipin (tetraoctadecanoyl, n-C18:0)  (cytosol)
   Genes: G_PA14_71220 [DCC84_33640]

47. cardiolipin synthase (periplasmic, n-C18:1) (rxn08232), EC 2.7.8.-
   2 Phosphatidylglycerol (dioctadec-11-enoyl, n-C18:1) <=> Glycerol + Cardiolipin (tetraoctadec-11-enoyl, n-C18:1)  (cytosol)
   Genes: G_PA14_71220 [DCC84_33640]

48. rPY00167, EC 2.3.1.51
   Cis-octadec-11-enoyl-[acyl-carrier protein] (n-C18:1) + 1-octadecanoyl-sn-glycerol 3-phosphate => Acyl carrier protein + pa180181  (cytosol)
   Genes: G_PA14_00060 [DCC84_00050] or G_PA14_31750 [DCC84_33705]

49. rPY00168, EC 2.7.7.41
   H+ + CTP + pa180181 => Diphosphate + CDP-pa180181  (cytosol)
   Genes: G_PA14_17120 [DCC84_06265] or G_PA14_31760 [DCC84_33710]

50. rPY00169, EC 2.7.8.8
   L-Serine + CDP-pa180181 => H+ + CMP + ps180181  (cytosol)
   Genes: G_PA14_62120 [DCC84_04290]

51. rPY00170, EC 4.1.1.65
   H+ + ps180181 => CO2 + pe180181  (cytosol)
   Genes: G_PA14_65500 [DCC84_02670]

52. rPY00171
   S-Adenosyl-L-methionine + pe180181 => H+ + pe190cyc  (cytosol)

53. rPY00175, EC 2.7.8.5
   Glycerol 3-phosphate + CDP-pa180181 => H+ + CMP + pgp180181  (cytosol)
   Genes: G_PA14_31700 [DCC84_33685] or G_PA14_30670 [DCC84_13330]

54. rPY00176, EC 3.1.3.27
   H2O + pgp180181 => Phosphate + pg180181  (cytosol)
   Genes: G_PA14_11470 [PA14_11470]

55. rPY00177
   S-Adenosyl-L-methionine + pg180181 => H+ + pg190cyc  (cytosol)

56. rPY00183, EC 2.7.8.-
   2 pg180181 => Glycerol + clpn180181  (cytosol)
   Genes: G_PA14_71220 [DCC84_33640]

57. rPY00182
   S-Adenosyl-L-methionine + 2 clpn180181 => 2 H+ + clpn190cyc  (cytosol)

58. malonate decarboxylase (rxn12206), EC 2.3.1.187, 4.1.1.87
   H+ + Malonate => CO2 + Acetate  (cytosol)
   Genes: G_PA14_02550 [DCC84_31790] and G_PA14_02570 [DCC84_31780] and G_PA14_02580 [DCC84_31775] and G_PA14_02590 [DCC84_31770]

59. rJB00258, EC 4.2.1.56, 4.2.1.-
   H2O + Itaconyl-CoA <=> L-Citramalyl-CoA  (cytosol)
   Genes: G_PA14_52910 [DCC84_19090]

60. S-2-hydroxylauroyl-ACP synthase (rxn13792), EC 1.14.11.-
   0.5 O2 + Dodecanoyl-ACP (n-C12:0ACP) => 2-hydroxydodecanoyl-[acyl-carrier protein]  (cytosol)
   Genes: G_PA14_58550 [DCC84_18280] or G_PA14_52150 [DCC84_07765]

61. rJB00263, EC 1.6.99.3
   H+ + Nicotinamide adenine dinucleotide - reduced + Ubiquinone-9 => Nicotinamide adenine dinucleotide + Ubiquinol-9  (cytosol)
   Genes: G_PA14_58870 [DCC84_29310] or G_PA14_65760 [DCC84_13290]

62. rJB00265, EC 1.6.5.5, 1.6.5.2
   H+ + Nicotinamide adenine dinucleotide phosphate - reduced + Ubiquinone-9 => Nicotinamide adenine dinucleotide phosphate + Ubiquinol-9  (cytosol)
   Genes: G_PA14_00250 [DCC84_00120] or G_PA14_65760 [DCC84_13290]

63. rJB00262, EC 1.1.5.4
   L-Malate + Ubiquinone-9 => Oxaloacetate + Ubiquinol-9  (cytosol)
   Genes: G_PA14_19470 [DCC84_08965] or G_PA14_61400 [DCC84_28690]

64. rJB00261, EC 1.1.2.3
   L-Lactate + Ubiquinone-9 => Pyruvate + Ubiquinol-9  (cytosol)
   Genes: G_PA14_63090 [DCC84_26865]

65. rJB00259i, EC 1.3.5.2
   (S)-Dihydroorotate + Ubiquinone-9 => Orotate + Ubiquinol-9  (cytosol)
   Genes: G_PA14_24640 [DCC84_08390]

66. Spermidine dehydrogenase (rxn13906), EC 1.5.99.6
   H2O + Flavin adenine dinucleotide oxidized + Spermidine <=> 4-Aminobutanal + Flavin adenine dinucleotide reduced + 1,3-Propanediamine  (cytosol)
   Genes: G_PA14_16360 [DCC84_05915]

67. 2-Methyl-3-oxopropanoate:NAD+ oxidoreductase (CoA-propanoylating) (rxn00671), EC 1.2.1.18, 1.2.1.27
   Nicotinamide adenine dinucleotide + Coenzyme A + 3-Oxo-2-methylpropanoate <=> Nicotinamide adenine dinucleotide - reduced + CO2 + Propanoyl-CoA  (cytosol)
   Genes: G_PA14_01600 [DCC84_03565]

68. choline dehydrogenase (FAD-dependent) (rxn10062), EC 1.1.99.1
   Flavin adenine dinucleotide oxidized + Choline <=> Flavin adenine dinucleotide reduced + Betaine aldehyde  (cytosol)
   Genes: G_PA14_70940 [DCC84_31485] or G_PA14_04780 [DCC84_32025] or G_PA14_16390 [DCC84_20820]

69. TRSARrirr, EC 1.1.1.60
   H+ + Nicotinamide adenine dinucleotide - reduced + 2-Hydroxy-3-oxopropanoate => Nicotinamide adenine dinucleotide + (R)-Glycerate  (cytosol)
   Genes: G_PA14_45020 [DCC84_24495]

70. VALDHrirr, EC 1.4.1.9
   H2O + Nicotinamide adenine dinucleotide + L-Valine => Ammonium + H+ + Nicotinamide adenine dinucleotide - reduced + 3-Methyl-2-oxobutanoate  (cytosol)
   Genes: G_PA14_19870 [DCC84_04985]

71. 2,4-dienoyl-CoA reductase (C8) (rxn13909), EC 1.3.1.34
   H+ + Nicotinamide adenine dinucleotide phosphate - reduced + trans,trans-2,3,4,5-tetradehydroacyl-CoA (C8) <=> Nicotinamide adenine dinucleotide phosphate + Trans-2,3-didehydroacyl-CoA (C8)  (cytosol)
   Genes: G_PA14_24170 [DCC84_22680]

72. sarcosine:oxygen oxidoreductase (deaminating) (rxn04093), EC 2.1.1.61, 1.1.5.3, 1.4.3.-, 1.4.3.19, 1.4.99.6, 1.4.99.5
   H2O + O2 + Sarcosine => Hydrogen peroxide + Glyoxylate + Methanamine  (cytosol)
   Genes: G_PA14_51040 [DCC84_02905] or G_PA14_14010 [DCC84_28220] or G_PA14_60270 [DCC84_29360] or G_PA14_19770 [DCC84_17920] or G_PA14_28180 [DCC84_10770] or G_PA14_19400 [DCC84_09985] or G_PA14_70100 [DCC84_32975]

73. AGODH
   Coenzyme A + Nicotinamide adenine dinucleotide phosphate + Glyoxylate <=> H+ + Nicotinamide adenine dinucleotide phosphate - reduced + Oxalyl-CoA  (cytosol)

74. OXACT
   Succinyl-CoA + Oxalate <=> Succinate + Oxalyl-CoA  (cytosol)

75. SUCOASr, EC 6.2.1.5
   ATP + Coenzyme A + Succinate <=> ADP + Phosphate + Succinyl-CoA  (cytosol)
   Genes: G_PA14_43950 [DCC84_24345] and G_PA14_43940 [DCC84_24340]

76. rPY00214, EC 2.7.8.24
   Choline + CDP-diacylglycerol => H+ + CMP + Lecithin  (cytosol)
   Genes: G_PA14_14110 [DCC84_19205]

77. rJB00279_new, EC 1.1.1.215
   H+ + Nicotinamide adenine dinucleotide phosphate - reduced + 2-Dehydro-D-gluconate <=> Nicotinamide adenine dinucleotide phosphate + D-Gluconate  (cytosol)
   Genes: G_PA14_13500 [DCC84_28430]

78. SUCD4i, EC 1.5.5.1
   Flavin adenine dinucleotide reduced + Ubiquinone-8 => Flavin adenine dinucleotide oxidized + Ubiquinol-8  (cytosol)
   Genes: G_PA14_25880 [DCC84_25430] and G_PA14_25860 [DCC84_25435] and G_PA14_25840 [DCC84_25440]

79. SUCD4i_q9, EC 1.5.5.1
   Flavin adenine dinucleotide reduced + Ubiquinone-9 => Flavin adenine dinucleotide oxidized + Ubiquinol-9  (cytosol)
   Genes: G_PA14_25880 [DCC84_25430] and G_PA14_25860 [DCC84_25435] and G_PA14_25840 [DCC84_25440]

80. BTDD_SS, EC 1.1.1.76, 1.1.1.304, 1.1.1.-
   Nicotinamide adenine dinucleotide + (2S,3S)-Butane-2,3-diol <=> H+ + Nicotinamide adenine dinucleotide - reduced + S Acetoin  (cytosol)
   Genes: G_PA14_10280 [DCC84_11555]

81. D-Mannose-6-phosphate ketol-isomerase (rxn00559), EC 2.7.7.13, 5.3.1.8
   D-Mannose 6-phosphate <=> D-Fructose 6-phosphate  (cytosol)
   Genes: G_PA14_18380 [DCC84_28320]

82. GLYCOX2_PA, EC 1.4.3.19
   O2 + Glycine => Hydrogen peroxide + H+ + Dehydroglycine  (cytosol)
   Genes: G_PA14_60270 [DCC84_29360]

83. THZPSN3_PA, EC 2.8.1.10
   ATP + 3 H+ + Nicotinamide adenine dinucleotide phosphate - reduced + 1-deoxy-D-xylulose 5-phosphate + Dehydroglycine + IscS with bound sulfur => 2 H2O + Nicotinamide adenine dinucleotide phosphate + AMP + Diphosphate + IscS sulfur acceptor protein + 2-[(2R,5Z)-2-Carboxy-4-methylthiazol-5(2H)-ylidene]ethyl phosphate  (cytosol)
   Genes: G_PA14_67580 [DCC84_01865] and G_PA14_04980 [DCC84_31945]

84. TENI
   2-[(2R,5Z)-2-Carboxy-4-methylthiazol-5(2H)-ylidene]ethyl phosphate => 2-(2-Carboxy-4-methylthiazol-5-yl)ethyl phosphate  (cytosol)

85. TMPPP_PA, EC 2.5.1.3
   2-Methyl-4-amino-5-hydroxymethylpyrimidine diphosphate + 2-(2-Carboxy-4-methylthiazol-5-yl)ethyl phosphate => H+ + Diphosphate + CO2 + Thiamin monophosphate  (cytosol)
   Genes: G_PA14_12400 [DCC84_29860]

86. THMPPi, EC 3.1.3.1, 3.6.1.-
   H2O + Thiamin monophosphate => Phosphate + Thiamin  (cytosol)
   Genes: G_PA14_65420 [DCC84_02695]

87. GLYCOX1_PA, EC 1.4.3.19
   H2O + H+ + Dehydroglycine => Ammonium + Glyoxylate  (cytosol)
   Genes: G_PA14_60270 [DCC84_29360]

88. ALCD1_ros, EC 1.11.1.6
   Hydrogen peroxide + Methanol => 2 H2O + Formaldehyde  (cytosol)
   Genes: G_PA14_09150 [DCC84_30455] or G_PA14_36810 [DCC84_00370] or G_PA14_61040 [DCC84_29565]

89. GLBOX
   H2O + Flavin adenine dinucleotide oxidized + Glycine betaine <=> Formaldehyde + Flavin adenine dinucleotide reduced + N,N-Dimethylglycine  (cytosol)
   Genes: G_PA14_71410 [DCC84_31355] and G_PA14_71420 [DCC84_31345]

90. RDXRx, EC 1.18.1.1
   H+ + Nicotinamide adenine dinucleotide + 2 Rubredoxin reduced => Nicotinamide adenine dinucleotide - reduced + 2 Rubredoxin oxidized  (cytosol)
   Genes: (G_PA14_70620 [DCC84_33305] and G_PA14_70630 [DCC84_33310]) or (G_PA14_70620 [DCC84_33305] and G_PA14_70630 [DCC84_33310])

91. RDXRy, EC 1.18.1.1
   H+ + Nicotinamide adenine dinucleotide phosphate + 2 Rubredoxin reduced => Nicotinamide adenine dinucleotide phosphate - reduced + 2 Rubredoxin oxidized  (cytosol)
   Genes: (G_PA14_70620 [DCC84_33305] and G_PA14_70630 [DCC84_33310]) or (G_PA14_70620 [DCC84_33305] and G_PA14_70630 [DCC84_33310])

92. BKACEr
   Acetyl-CoA + 3 dehydrocarnitine <=> Acetoacetate + Glycine betaine coenzyme A  (cytosol)
   Genes: G_PA14_71150 [DCC84_31415]

93. NODOx2, EC 1.14.12.17
   H+ + Nicotinamide adenine dinucleotide phosphate - reduced + 2 Nitric oxide => H2O + Nicotinamide adenine dinucleotide phosphate + Nitrous oxide  (cytosol)
   Genes: G_PA14_29640 [DCC84_28065]

94. NODOy2, EC 1.14.12.17
   H+ + Nicotinamide adenine dinucleotide - reduced + 2 Nitric oxide => H2O + Nicotinamide adenine dinucleotide + Nitrous oxide  (cytosol)
   Genes: G_PA14_29640 [DCC84_28065]

95. 2-octaprenylphenol hydroxylase (rxn13107_pphn)
   Nicotinamide adenine dinucleotide + Prephenate + 2-nonaprenylphenol => Nicotinamide adenine dinucleotide - reduced + CO2 + Phenylpyruvate + 2-nonaprenyl-6-hydroxyphenol  (cytosol)
   Genes: G_PA14_13290 [PA14_13290] and G_PA14_13300 [PA14_13300]

96. NADHPYO
   H+ + Nicotinamide adenine dinucleotide - reduced + pyocyanin => Nicotinamide adenine dinucleotide + reduced pyocyanin  (cytosol)

97. poly(3-hydroxyalkanoic acid) synthase (rxn13888), EC 2.3.1.-
   2 (S)-3-Hydroxydecanoyl-CoA <=> Coenzyme A + beta-hydroxydecanoyl-beta-hydroxydecanoyl-S-CoA  (cytosol)
   Genes: G_PA14_66820 [DCC84_02115] or G_PA14_66840 [DCC84_02105]

98. unknown enzyme (rxn13796)
   H2O + beta-hydroxydecanoyl-beta-hydroxydecanoyl-S-CoA <=> H+ + Coenzyme A + 3-hydroxydecanoyl-3-hydroxydecanoate  (cytosol)

99. NADPHPYO
   H+ + Nicotinamide adenine dinucleotide phosphate - reduced + pyocyanin => Nicotinamide adenine dinucleotide phosphate + reduced pyocyanin  (cytosol)

100. UDP-N-acetyl-mannosamine aminase (rxn13912)
   Ammonium + UDP-N-acetyl-D-mannosamine <=> H+ + UDP-N-acetyl-D-mannosamine-3-N  (cytosol)

101. UDP-N-acetyl-mannosamine (2NAc3N) acid (CH3C=NH) addase (rxn13926)
   UDP-N-acetyl-D-mannosamine (2NAc3N) acid => UDP-N-acetyl-D-mannosamine (2NAc(CH3C=NH)) acid  (cytosol)

102. rJB00277
   H+ + Nicotinamide adenine dinucleotide + UDP-N-acetyl-D-galactosamine <=> H2O + Nicotinamide adenine dinucleotide - reduced + UDP-N-acetyl fucosamine  (cytosol)
   Genes: G_PA14_23450 [DCC84_09255]

103. Fuc2NAc-PP-undecap synthesis (rxn13833), EC 2.4.1.-
   Undecaprenyl phosphate + UDP-N-acetyl fucosamine <=> UMP + Fuc2NAc-PP-Undecaprenyl  (cytosol)
   Genes: G_PA14_23460 [DCC84_09260]

104. PYOO2exNET
   0.935 O2 + reduced pyocyanin => 0.71 H2O + 0.58 H+ + 0.58 O2- + pyocyanin  (extracellular space)

105. SPODMex
   2 H+ + 2 O2- => O2 + H2O2  (extracellular space)

106. G3PD2i, EC 1.1.1.94
   H+ + Nicotinamide adenine dinucleotide phosphate - reduced + Dihydroxyacetone phosphate => Nicotinamide adenine dinucleotide phosphate + Glycerol 3-phosphate  (cytosol)
   Genes: G_PA14_43640 [DCC84_24260]

107. rJB00260, EC 1.1.5.3
   Glycerol 3-phosphate + Ubiquinone-9 => Dihydroxyacetone phosphate + Ubiquinol-9  (cytosol)
   Genes: G_PA14_17930 [DCC84_27710]